AGORA 1.03 Lactobacillus hilgardii ATCC 8290: Folate metabolism
Organism: Lactobacillus hilgardii ATCC 8290
18 reactions and 10 genes.

1. dihydroneopterin aldolase (DHNPA)
   Dihydroneopterin -> 2-Amino-4-hydroxy-6-hydroxymethyl-7,8-dihydropteridine + glycolaldehyde  (cytosol)
   Genes: 525327.3.peg.780

2. dihydropteroate synthase (DHPS)
   2-Amino-4-hydroxy-6-hydroxymethyl-7,8-dihydropteridine + 4-Aminobenzoate -> Dihydropteroate + H2O  (cytosol)
   Genes: 525327.3.peg.784

3. dihydrofolate synthase (DHFS), EC 6.3.2.12, 6.3.2.17
   ATP + Dihydropteroate + L-glutamate(1-) -> ADP + 7,8-Dihydrofolate + H+ + phosphate  (cytosol)
   Genes: 525327.3.peg.1186 or (525327.3.peg.782 and 525327.3.peg.783) or (525327.3.peg.782 and 525327.3.peg.783)

4. Dihydrofolate Reductase (DHFR), EC 1.5.1.3
   7,8-Dihydrofolate + H+ + NADPH <-> NADP+ + 5,6,7,8-Tetrahydrofolate  (cytosol)

5. TetrahydrofolateL-glutamate gamma-ligase (ADP-forming) (FPGS_tm), EC 6.3.2.17
   ATP + L-glutamate(1-) + 5,6,7,8-Tetrahydrofolate -> ADP + H+ + phosphate + Tetrahydrofolyl-[Glu](2)  (cytosol)
   Genes: 525327.3.peg.1186 or (525327.3.peg.782 and 525327.3.peg.783) or (525327.3.peg.782 and 525327.3.peg.783)

6. Formate-Tetrahydrofolate Ligase (FTHFL)
   ATP + Formate + 5,6,7,8-Tetrahydrofolate -> 10-Formyltetrahydrofolate + ADP + phosphate  (cytosol)
   Genes: 525327.3.peg.770

7. Folylpolyglutamate Synthetase (10Fthf) (FPGS7)
   10-Formyltetrahydrofolate + ATP + 4 L-glutamate(1-) -> 10-formyltetrahydrofolate-[Glu](5) + ADP + 3 H2O + H+ + phosphate  (cytosol)
   Genes: 525327.3.peg.1186 or (525327.3.peg.782 and 525327.3.peg.783) or (525327.3.peg.782 and 525327.3.peg.783)

8. Methenyltetrahydrofolate Cyclohydrolase (MTHFC), EC 1.5.1.15, 3.5.4.9
   H2O + 5,10-Methenyltetrahydrofolate <-> 10-Formyltetrahydrofolate + H+  (cytosol)
   Genes: 525327.3.peg.770 or 525327.3.peg.885

9. 2-amino-4-hydroxy-6-hydroxymethyldihydropteridine diphosphokinase (HPPK)
   2-Amino-4-hydroxy-6-hydroxymethyl-7,8-dihydropteridine + ATP -> 2-Amino-4-hydroxy-6-hydroxymethyl-7,8-dihydropteridine diphosphate + AMP + H+  (cytosol)
   Genes: 525327.3.peg.781

10. dihydropteroate synthase (FOLD3), EC 2.5.1.15
   2-Amino-4-hydroxy-6-hydroxymethyl-7,8-dihydropteridine diphosphate + 4-Aminobenzoate -> Dihydropteroate + Diphosphate  (cytosol)
   Genes: 525327.3.peg.784

11. 5-Formethyltetrahydrofolate Cyclo-Ligase (FTHFCL), EC 6.3.3.2
   5-formyltetrahydrofolate(2-) + ATP -> ADP + 5,10-Methenyltetrahydrofolate + phosphate  (cytosol)
   Genes: 525327.3.peg.906

12. Methylenetetrahydrofolate Dehydrogenase (NADP) (MTHFD), EC 1.5.1.5
   5,10-Methylenetetrahydrofolate + NADP+ <-> 5,10-Methenyltetrahydrofolate + NADPH  (cytosol)
   Genes: 525327.3.peg.885

13. methylenetetrahydrofolate reductase NADPH2 (METFR)
   5-Methyltetrahydrofolate + NADP+ <-> 2 H+ + 5,10-Methylenetetrahydrofolate + NADPH  (cytosol)
   Genes: 525327.3.peg.350

14. 5-Methyltetrahydrofolate:NAD+ Oxidoreductase / Ec:1.5.1.20 (r0792)
   5-Methyltetrahydrofolate + NAD+ <-> 2 H+ + 5,10-Methylenetetrahydrofolate + NADH  (cytosol)
   Genes: 525327.3.peg.350

15. GTP 7, 8-8, 9-Dihydrolase (r0120), EC 3.5.4.16
   GTP + H2O -> Formamidopyrimidine nucleoside triphosphate  (cytosol)
   Genes: 525327.3.peg.781

16. Formamidopyrimidine Nucleoside Triphosphate 7, 8-8, 9-Dihydrolase (r0775), EC 3.5.4.16
   Formamidopyrimidine nucleoside triphosphate + H2O -> 2,5-Diaminopyrimidine nucleoside triphosphate + Formate + H+  (cytosol)
   Genes: 525327.3.peg.781

17. GTP 7, 8-8, 9-Dihydrolase (r0777), EC 3.5.4.16
   2,5-Diaminopyrimidine nucleoside triphosphate -> 2,5-Diamino-6-(5-triphosphoryl-3,4-trihydroxy-2-oxopentyl)- amino-4-oxopyrimidine  (cytosol)
   Genes: 525327.3.peg.781

18. 2-Amino-4-Hydroxy-6- (Erythro-1, 2, 3-Trihydroxypropyl) Dihydropteridine Triphosphate 7, 8-8, 9-Dihydrolase (r0708), EC 3.5.4.16
   7,8-dihydroneopterin 3-triphosphate(4-) + H2O -> 2,5-Diamino-6-(5-triphosphoryl-3,4-trihydroxy-2-oxopentyl)- amino-4-oxopyrimidine  (cytosol)
   Genes: 525327.3.peg.781

Genes: 525327.3.peg.1186, 525327.3.peg.782, 525327.3.peg.783, 525327.3.peg.780, 525327.3.peg.784, 525327.3.peg.906, 525327.3.peg.770, 525327.3.peg.781, 525327.3.peg.350, 525327.3.peg.885